arsenic detoxification (mammals) in Pseudomonas putida KT2440
Subsystem of IJN1463EXP_duplicated (brsynth/damn_library), a genome-scale metabolic model of Pseudomonas putida KT2440. It holds 1 reaction.
The model file names no subsystems; reactions are grouped by the subsystem or pathway that their identifiers have in BiGG, VMH, KEGG or MetaCyc, so a group may be only a fragment of its pathway.

Boundary reactions, extracellular space, leaves the system: Arsenite.